Fructose and mannose metabolism in an organism or community that the file does not name
Subsystem of bin_19 (msysbio/microbetag), a genome-scale metabolic model of an organism or community that the file does not name. It holds 5 reactions and 4 genes.
The model file names no subsystems; reactions are grouped by the subsystem or pathway that their identifiers have in BiGG, VMH, KEGG or MetaCyc, so a group may be only a fragment of its pathway.

reaction | equation | compartment | EC | gene rule | PMID
CD6P | CTP + D-Fructose 6-phosphate → CDP + D-Fructose 1,6-bisphosphate + H+ | cytosol | - | c_000000000627_12215_13432__ | -
D Fructose 1 phosphate D glyceraldehyde 3 phosphate lyase | D-Fructose 1-phosphate ⇌ Dihydroxyacetone phosphate + D-Glyceraldehyde | cytosol | 4.1.2.13 | c_000000000045_224795_225829__ | -
ID6P | D-Fructose 6-phosphate + ITP → D-Fructose 1,6-bisphosphate + H+ + IDP | cytosol | - | c_000000000627_12215_13432__ | -
Mannose 1 phosphate guanylyltransferase | GTP + H+ + D-Mannose 1-phosphate → GDP-D-mannose + Diphosphate | cytosol | 2.7.7.13 | c_000000000008_214047_214757__ or c_000000000014_240902_242167__ | -
UTP:D-fructose-6-phosphate 1-phosphotransferase EC:2.7.1.11 | D-Fructose 6-phosphate + UTP → D-Fructose 1,6-bisphosphate + H+ + UDP | cytosol | - | c_000000000627_12215_13432__ | -

Genes: c_000000000627_12215_13432__, c_000000000045_224795_225829__, c_000000000008_214047_214757__, c_000000000014_240902_242167__